Pseudomonas_E_iridis_S35_bc30_testmultiplegenomes (TheMEMOLab/SalmonMicrobialGenomeAtlas_SMGA): Benzoate degradation
Organism: an organism or community that the file does not name
6 reactions and 13 genes.
The model file names no subsystems; reactions are grouped by the subsystem or pathway that their identifiers have in BiGG, VMH, KEGG or MetaCyc, so a group may be only a fragment of its pathway.

- H+ + O2 + Nicotinamide adenine dinucleotide phosphate - reduced + 4-Hydroxybenzoate -> H2O + Nicotinamide adenine dinucleotide phosphate + 34dhb in the cytosol. 4 hydroxybenzoate NADPH oxygen oxidoreductase 3 hydroxylating (EC 1.14.13.2, 1.14.13.33), encoded by Pseudomonas_E_iridis_S35_bc30__testmultiplegenomes.RAST.CDS.1033.
- O2 + 34dhb -> 2 H+ + 3cmuc in the cytosol. Protocatechuate oxygen 3 4 oxidoreductase decyclizing (EC 1.13.11.3), encoded by Pseudomonas_E_iridis_S35_bc30__testmultiplegenomes.RAST.CDS.4209 or Pseudomonas_E_iridis_S35_bc30__testmultiplegenomes.RAST.CDS.4210.
- 2c25dho <-> H+ + 3cmuc in the cytosol. 2 Carboxy 2 5 dihydro 5 oxofuran 2 acetate lyase decyclizing (EC 5.5.1.2), encoded by Pseudomonas_E_iridis_S35_bc30__testmultiplegenomes.RAST.CDS.4207.
- H+ + 2c25dho -> CO2 + 5-Oxo-4,5-dihydrofuran-2-acetate in the cytosol. 4 Carboxymuconolactone carboxy lyase (EC 4.1.1.44), encoded by Pseudomonas_E_iridis_S35_bc30__testmultiplegenomes.RAST.CDS.2239 or Pseudomonas_E_iridis_S35_bc30__testmultiplegenomes.RAST.CDS.4671 or Pseudomonas_E_iridis_S35_bc30__testmultiplegenomes.RAST.CDS.4205.
- H2O + 5-Oxo-4,5-dihydrofuran-2-acetate -> H+ + 3-Oxoadipate in the cytosol. 4 carboxymethylbut 3 en 4 olide enol lactonohydrolase (EC 3.1.1.24), encoded by Pseudomonas_E_iridis_S35_bc30__testmultiplegenomes.RAST.CDS.4206 or Pseudomonas_E_iridis_S35_bc30__testmultiplegenomes.RAST.CDS.1606.
- 5 H+ + Succinyl-CoA + 3-Oxoadipate <-> Succinate + 3-Oxoadipyl-CoA in the cytosol. Succinyl CoA 3 oxoadipate CoA transferase (EC 2.8.3.6), encoded by Pseudomonas_E_iridis_S35_bc30__testmultiplegenomes.RAST.CDS.3249 or Pseudomonas_E_iridis_S35_bc30__testmultiplegenomes.RAST.CDS.3248 or Pseudomonas_E_iridis_S35_bc30__testmultiplegenomes.RAST.CDS.4213 or Pseudomonas_E_iridis_S35_bc30__testmultiplegenomes.RAST.CDS.4212.